Retinol metabolism in an organism or community that the file does not name
Subsystem of Lactobacillus_SEED_model (Devlin-Moyer/macaw), a genome-scale metabolic model of an organism or community that the file does not name. It holds 4 reactions and 6 genes.
The model file names no subsystems; reactions are grouped by the subsystem or pathway that their identifiers have in BiGG, VMH, KEGG or MetaCyc, so a group may be only a fragment of its pathway.

reaction | equation | compartment | EC | gene rule | PMID
rxn01701_c0: Palmitoyl-CoA:retinol O-acyltransferase | Palmitoyl-CoA + Retinol <=> CoA + Retinol palmitate | cytosol_0 | 2.3.1.76 | NC_004567.2_prot_YP_004888780.1_684 | -
rxn06160_c0: Acyl-CoA:retinol O-acyltransferase | Retinol + Acyl-CoA <=> CoA + H+ + Retinyl ester | cytosol_0 | 2.3.1.76 | NC_004567.2_prot_YP_004888780.1_684 | -
rxn01530_c0: Retinol:NAD+ oxidoreductase | NAD + Retinol <=> NADH + H+ + Retinal | cytosol_0 | 1.1.1.1, 1.1.1.105 | NC_004567.2_prot_YP_004891130.1_2992 or NC_004567.2_prot_YP_004890476.1_2362 or NC_004567.2_prot_YP_004889483.1_1378 or NC_004567.2_prot_YP_004888365.1_272 or NC_004567.2_prot_YP_004890618.1_2496 | -
rxn11892_c0: Palmitoyl-CoA:retinol O-acyltransferase | Palmitoyl-CoA + 11-cis-Retinol <=> CoA + 11-cis-Retinyl palmitate | cytosol_0 | 2.3.1.76 | NC_004567.2_prot_YP_004888780.1_684 | -